One subsystem of KBase model GCF_000953655.1, a genome-scale metabolic model of Legionella hackeliae: 17 reactions and 7 genes.
The model file names no subsystems; reactions are grouped by the subsystem or pathway that their identifiers have in BiGG, VMH, KEGG or MetaCyc, so a group may be only a fragment of its pathway.

1. (S)-3-Hydroxyhexadecanoyl-CoA:NAD+ oxidoreductase, EC 1.1.1.211, 1.1.1.35
   NAD + (S)-3-Hydroxyhexadecanoyl-CoA ⇌ NADH + H+ + 3-Oxopalmitoyl-CoA  (cytosol)
   Genes: LHA_RS08480 and LHA_RS07180

2. myristoyl-CoA:acetylCoA C-myristoyltransferase, EC 2.3.1.155, 2.3.1.16
   Acetyl-CoA + Myristoyl-CoA ⇌ CoA + 3-Oxopalmitoyl-CoA  (cytosol)
   Genes: LHA_RS08475 and LHA_RS03670 and LHA_RS07175 and LHA_RS04245

3. Hexanoyl-CoA:acetyl-CoA C-acyltransferase, EC 2.3.1.16
   Acetyl-CoA + Hexanoyl-CoA ⇌ CoA + 3-Oxooctanoyl-CoA  (cytosol)
   Genes: LHA_RS07175 and LHA_RS04245 and LHA_RS08475 and LHA_RS03670

4. (S)-Hydroxyoctanoyl-CoA:NAD+ oxidoreductase, EC 1.1.1.211, 1.1.1.35
   NAD + (S)-Hydroxyoctanoyl-CoA ⇌ NADH + H+ + 3-Oxooctanoyl-CoA  (cytosol)
   Genes: LHA_RS08480 and LHA_RS07180

5. (S)-Hydroxydecanoyl-CoA hydro-lyase, EC 4.2.1.17, 4.2.1.74
   (S)-Hydroxydecanoyl-CoA ⇌ H2O + (2E)-Decenoyl-CoA  (cytosol)
   Genes: LHA_RS06045 and LHA_RS07180

6. (S)-3-Hydroxydodecanoyl-CoA hydro-lyase, EC 4.2.1.17, 4.2.1.74
   (S)-3-Hydroxydodecanoyl-CoA ⇌ H2O + (2E)-Dodecenoyl-CoA  (cytosol)
   Genes: LHA_RS06045 and LHA_RS07180

7. (S)-3-Hydroxytetradecanoyl-CoA:NAD+ oxidoreductase, EC 1.1.1.211, 1.1.1.35
   NAD + (S)-3-Hydroxytetradecanoyl-CoA ⇌ NADH + H+ + 3-Oxotetradecanoyl-CoA  (cytosol)
   Genes: LHA_RS08480 and LHA_RS07180

8. Lauroyl-CoA:acetyl-CoA C-acyltransferase, EC 2.3.1.16
   Acetyl-CoA + Lauroyl-CoA ⇌ CoA + 3-Oxotetradecanoyl-CoA  (cytosol)
   Genes: LHA_RS03670 and LHA_RS08475 and LHA_RS04245 and LHA_RS07175

9. (S)-3-Hydroxyhexadecanoyl-CoA hydro-lyase, EC 4.2.1.17, 4.2.1.74
   (S)-3-Hydroxyhexadecanoyl-CoA ⇌ H2O + (2E)-Hexadecenoyl-CoA  (cytosol)
   Genes: LHA_RS06045 and LHA_RS07180

10. (S)-Hydroxydecanoyl-CoA:NAD+ oxidoreductase, EC 1.1.1.211, 1.1.1.35
   NAD + (S)-Hydroxydecanoyl-CoA ⇌ NADH + H+ + 3-Oxodecanoyl-CoA  (cytosol)
   Genes: LHA_RS08480 and LHA_RS07180

11. Octanoyl-CoA:acetyl-CoA C-acyltransferase, EC 2.3.1.16
   Acetyl-CoA + Octanoyl-CoA ⇌ CoA + 3-Oxodecanoyl-CoA  (cytosol)
   Genes: LHA_RS07175 and LHA_RS08475 and LHA_RS03670 and LHA_RS04245

12. (S)-Hydroxyoctanoyl-CoA hydro-lyase, EC 4.2.1.17, 4.2.1.74
   (S)-Hydroxyoctanoyl-CoA ⇌ H2O + (2E)-Octenoyl-CoA  (cytosol)
   Genes: LHA_RS06045 and LHA_RS07180

13. Decanoyl-CoA:acetyl-CoA C-acyltransferase, EC 2.3.1.16
   Acetyl-CoA + Decanoyl-CoA ⇌ CoA + 3-Oxododecanoyl-CoA  (cytosol)
   Genes: LHA_RS04245 and LHA_RS03670 and LHA_RS08475 and LHA_RS07175

14. (S)-3-Hydroxydodecanoyl-CoA:NAD+ oxidoreductase, EC 1.1.1.211, 1.1.1.35
   NAD + (S)-3-Hydroxydodecanoyl-CoA ⇌ NADH + H+ + 3-Oxododecanoyl-CoA  (cytosol)
   Genes: LHA_RS08480 and LHA_RS07180

15. (S)-Hydroxyhexanoyl-CoA:NAD+ oxidoreductase, EC 1.1.1.211, 1.1.1.35
   NAD + (S)-Hydroxyhexanoyl-CoA ⇌ NADH + H+ + 3-Oxohexanoyl-CoA  (cytosol)
   Genes: LHA_RS08480 and LHA_RS07180

16. butanoyl-CoA:acetyl-CoA C-butanoyltransferase, EC 2.3.1.16, 2.3.1.9
   Acetyl-CoA + Butyryl-CoA ⇌ CoA + 3-Oxohexanoyl-CoA  (cytosol)
   Genes: (LHA_RS04245 and LHA_RS03670 and LHA_RS08475 and LHA_RS07175) or (LHA_RS04245 and LHA_RS03670 and LHA_RS08475 and LHA_RS07175)

17. (S)-3-Hydroxytetradecanoyl-CoA hydro-lyase, EC 4.2.1.17, 4.2.1.74
   (S)-3-Hydroxytetradecanoyl-CoA ⇌ H2O + (2E)-Tetradecenoyl-CoA  (cytosol)
   Genes: LHA_RS06045 and LHA_RS07180

Subsystem: Fatty acid elongation